Glycolysis/Gluconeogenesis in an organism or community that the file does not name
Subsystem of iSyp821 (desmondlun/MOST), a genome-scale metabolic model of an organism or community that the file does not name. It holds 18 reactions and 18 genes.

reaction | equation | compartment | EC | gene rule | PMID
alcohol dehydrogenase (ethanol: NAD) | Ethanol + Nicotinamide adenine dinucleotide <=> Acetaldehyde + H+ + Nicotinamide adenine dinucleotide - reduced | cytosol | 1.1.1.1, 1.1.1.71 | A0868 | -
ATP:D-glucose 6-phosphotransferase | ATP + beta-D-Glucose <=> ADP + H+ + D-Glucose 6-phosphate | cytosol | - | A2438 | -
beta-D-Glucose 1-phosphate 1,6-phosphomutase | beta-D-Glucose 1-phosphate <=> D-Glucose 6-phosphate | cytosol | - | A0165 or A1492 | -
2-Phospho-D-glycerate hydro-lyase | D-Glycerate 2-phosphate <=> H2O + Phosphoenolpyruvate | cytosol | 4.2.1.11 | A0073 | -
ATP:pyruvate O2-phosphotransferase | ADP + H+ + Phosphoenolpyruvate => ATP + Pyruvate | cytosol | 2.7.1.40 | A1658 | -
D-Fructose 1-phosphate D-glyceraldehyde-3-phosphate-lyase | D-Fructose 1-phosphate <=> Dihydroxyacetone phosphate + D-Glyceraldehyde | cytosol | 4.1.2.13 | A0010 or A1352 | -
D-Fructose-1,6-bisphosphate D-glyceraldehyde-3-phosphate-lyase | D-Fructose 1,6-bisphosphate <=> Dihydroxyacetone phosphate + Glyceraldehyde 3-phosphate | cytosol | 4.1.2.13 | A0010 or A1352 | -
Sedoheptulose 1,7-bisphosphate D-glyceraldehyde-3-phosphate-lyase | Dihydroxyacetone phosphate + D-Erythrose 4-phosphate => Sedoheptulose 1,7-bisphosphate | cytosol | 4.1.2, 4.1.2.13 | A0010 or A1352 | -
glyceraldehyde-3-phosphate dehydrogenase, type I | Nicotinamide adenine dinucleotide + Phosphate + Glyceraldehyde 3-phosphate => H+ + Nicotinamide adenine dinucleotide - reduced + 3-Phospho-D-glyceroyl phosphate | cytosol | - | A2697 or A0106 | -
glyceraldehyde-3-phosphate dehydrogenase, type I | H+ + Nicotinamide adenine dinucleotide phosphate - reduced + 3-Phospho-D-glyceroyl phosphate => Nicotinamide adenine dinucleotide phosphate + Phosphate + Glyceraldehyde 3-phosphate | cytosol | - | A0106 | -
ATP:3-phospho-D-glycerate 1-phosphotransferase | ATP + 3-Phospho-D-glycerate <=> ADP + 3-Phospho-D-glyceroyl phosphate | cytosol | 2.7.2.3 | A1585 | -
ATP:D-glucose 6-phosphotransferase | ATP + D-Glucose => ADP + D-Glucose 6-phosphate + H+ | cytosol | - | A2438 | -
D-Glucose-6-phosphate ketol-isomerase | D-Glucose 6-phosphate <=> D-Fructose 6-phosphate | cytosol | 5.3.1.9 | A0964 | -
ATP:D-fructose-6-phosphate 1-phosphotransferase | ATP + D-Fructose 6-phosphate => ADP + H+ + D-Fructose 1,6-bisphosphate | cytosol | 2.7.1.11 | A0162 | -
D-Fructose-1,6-bisphosphate 1-phosphohydrolase | H2O + D-Fructose 1,6-bisphosphate => Phosphate + D-Fructose 6-phosphate | cytosol | 3.1.3.11 | A1301 or A0329 | -
alpha-D-Glucose 1-phosphate 1,6-phosphomutase | D-Glucose 1-phosphate <=> D-Glucose 6-phosphate | cytosol | 5.4.2.2, 5.4.2.5, 5.4.2.8 | A0165 or A1492 | -
2-Phospho-D-glycerate 2,3-phosphomutase | D-Glycerate 2-phosphate <=> 3-Phospho-D-glycerate | cytosol | 5.4.2.1, 5.4.2.11, 5.4.2.12 | A2233 or A2560 | -
ATP:D-fructose 6-phosphotransferase | ATP + D-Fructose => ADP + H+ + D-Fructose 6-phosphate | cytosol | - | A0886 | -

Genes: A0868, A2438, A0073, A0010, A1352, A1301, A0329, A0106, A0162, A0964, A1585, A2233, A2560, A0165, A1492, A1658, A2697, A0886